Biosynthesis of various plant secondary metabolites - Haemophilus influenzae F3031 (nontypeable)
KEGG pathway hif00999
Organism: Haemophilus influenzae F3031 (nontypeable) (Prokaryotes > Bacteria > other Gammaproteobacteria > Haemophilus)
The steps and any description are KEGG's general ones. This genome's genes are matched to them by orthology.
Class: Metabolism > Biosynthesis of other secondary metabolites

Reactions
L-Methionine => S-Adenosyl-L-methionine. Orthophosphate + Diphosphate + S-Adenosyl-L-methionine <=> ATP + L-Methionine + H2O (R00177, EC 2.5.1.6). Catalysed by S-adenosylmethionine synthetase: HIBPF_10990.
3-Dehydroshikimate => 3,5-Dehydroshikimate. 3-Dehydroshikimate + NADP+ <=> 3,5-Dehydroshikimate + NADPH + H+ (R12885, EC 1.1.1.25). Catalysed by shikimate dehydrogenase: HIBPF_16030, HIBPF_16240.
